O-Antigen nucleotide sugar biosynthesis - Helicobacter pylori HUP-B14
KEGG pathway hcn00541
Organism: Helicobacter pylori HUP-B14 (Prokaryotes > Bacteria > Campylobacterota > Helicobacter)
The steps and any description are KEGG's general ones. This genome's genes are matched to them by orthology.
Class: Metabolism > Glycan biosynthesis and metabolism

[CMP-Pse5Ac7Ac biosynthesis, UDP-GlcNAc => CMP-Pse5Ac7Ac (module M01007, complete in this genome)]
1. UDP-N-acetyl-alpha-D-glucosamine => UDP-2-acetamido-2,6-dideoxy-beta-L-arabino-hexos-4-ulose. UDP-N-acetyl-alpha-D-glucosamine <=> UDP-2-acetamido-2,6-dideoxy-beta-L-arabino-hexos-4-ulose + H2O (R09697, EC 4.2.1.115). Catalysed by UDP-N-acetylglucosamine 4,6-dehydratase: HPB14_02465.
2. UDP-2-acetamido-2,6-dideoxy-beta-L-arabino-hexos-4-ulose => UDP-4-amino-4,6-dideoxy-N-acetyl-beta-L-altrosamine. UDP-4-amino-4,6-dideoxy-N-acetyl-beta-L-altrosamine + 2-Oxoglutarate <=> UDP-2-acetamido-2,6-dideoxy-beta-L-arabino-hexos-4-ulose + L-Glutamate (R09825, EC 2.6.1.92). Catalysed by UDP-4-amino-4,6-dideoxy-L-N-acetyl-beta-L-altrosamine transaminase: HPB14_05085.
3. UDP-4-amino-4,6-dideoxy-N-acetyl-beta-L-altrosamine => UDP-2,4-bis(acetamido)-2,4,6-trideoxy-beta-L-altropyranose. UDP-4-amino-4,6-dideoxy-N-acetyl-beta-L-altrosamine + Acetyl-CoA <=> UDP-2,4-bis(acetamido)-2,4,6-trideoxy-beta-L-altropyranose + CoA (R09842, EC 2.3.1.202). Catalysed by UDP-4-amino-4,6-dideoxy-N-acetyl-beta-L-altrosamine N-acetyltransferase: HPB14_01610.
4. UDP-2,4-bis(acetamido)-2,4,6-trideoxy-beta-L-altropyranose => 2,4-Bis(acetamido)-2,4,6-trideoxy-beta-L-altropyranose. UDP-2,4-bis(acetamido)-2,4,6-trideoxy-beta-L-altropyranose + H2O <=> 2,4-Bis(acetamido)-2,4,6-trideoxy-beta-L-altropyranose + UDP (R09834, EC 3.6.1.57). Catalysed by UDP-2,4-diacetamido-2,4,6-trideoxy-beta-L-altropyranose hydrolase: HPB14_01605.
5. 2,4-Bis(acetamido)-2,4,6-trideoxy-beta-L-altropyranose => Pseudaminic acid. 2,4-Bis(acetamido)-2,4,6-trideoxy-beta-L-altropyranose + Phosphoenolpyruvate + H2O <=> Pseudaminic acid + Orthophosphate (R09841, EC 2.5.1.97). Catalysed by pseudaminic acid synthase: HPB14_00860.
6. Pseudaminic acid => CMP-pseudaminic acid. Pseudaminic acid + CTP <=> CMP-pseudaminic acid + Diphosphate (R09843, EC 2.7.7.81). Catalysed by pseudaminic acid cytidylyltransferase: HPB14_01600.

[ADP-LDmanHep biosynthesis, sedoheptulose-7P => ADP-LDmanHep (module M00064, complete in this genome)]
1. Sedoheptulose 7-phosphate <=> D-glycero-beta-D-manno-Heptose 7-phosphate (R05645, EC 5.3.1.28). Catalysed by D-sedoheptulose 7-phosphate isomerase: HPB14_02395.
2. D-glycero-beta-D-manno-Heptose 7-phosphate => D-glycero-beta-D-manno-Heptose 1,7-bisphosphate. ATP + D-glycero-beta-D-manno-Heptose 7-phosphate <=> ADP + D-glycero-beta-D-manno-Heptose 1,7-bisphosphate (R05646, EC 2.7.1.167). Catalysed by D-beta-D-heptose 7-phosphate kinase / D-beta-D-heptose 1-phosphate adenosyltransferase: HPB14_02390.
3. D-glycero-beta-D-manno-Heptose 1,7-bisphosphate => D-glycero-beta-D-manno-Heptose 1-phosphate. D-glycero-beta-D-manno-Heptose 1,7-bisphosphate + H2O <=> D-glycero-beta-D-manno-Heptose 1-phosphate + Orthophosphate (R05647, EC 3.1.3.82). Catalysed by D-glycero-D-manno-heptose 1,7-bisphosphate phosphatase: HPB14_02380.
4. D-glycero-beta-D-manno-Heptose 1-phosphate => ADP-D-glycero-beta-D-manno-heptose. ATP + D-glycero-beta-D-manno-Heptose 1-phosphate <=> Diphosphate + ADP-D-glycero-beta-D-manno-heptose (R05644, EC 2.7.7.70). Catalysed by D-beta-D-heptose 7-phosphate kinase / D-beta-D-heptose 1-phosphate adenosyltransferase: HPB14_02390.
5. ADP-D-glycero-beta-D-manno-heptose <=> ADP-L-glycero-beta-D-manno-heptose (R05176, EC 5.1.3.20). Catalysed by ADP-L-glycero-D-manno-heptose 6-epimerase: HPB14_02385.

[CMP-KDO biosynthesis, ribulose-5P => CMP-KDO (module M00063, complete in this genome)]
1. D-Ribulose 5-phosphate <=> D-Arabinose 5-phosphate. D-Arabinose 5-phosphate <=> D-Ribulose 5-phosphate (R01530, EC 5.3.1.13). Catalysed by arabinose-5-phosphate isomerase: HPB14_06840.
2. D-Arabinose 5-phosphate => 3-Deoxy-D-manno-octulosonate 8-phosphate. 3-Deoxy-D-manno-octulosonate 8-phosphate + Orthophosphate <=> Phosphoenolpyruvate + D-Arabinose 5-phosphate + H2O (R03254, EC 2.5.1.55). Catalysed by 2-dehydro-3-deoxyphosphooctonate aldolase (KDO 8-P synthase): HPB14_00015.
3. 3-Deoxy-D-manno-octulosonate 8-phosphate => 3-Deoxy-D-manno-octulosonate. 3-Deoxy-D-manno-octulosonate 8-phosphate + H2O <=> 3-Deoxy-D-manno-octulosonate + Orthophosphate (R03350, EC 3.1.3.45). Catalysed by 3-deoxy-D-manno-octulosonate 8-phosphate phosphatase (KDO 8-P phosphatase): HPB14_07650.
4. 3-Deoxy-D-manno-octulosonate => CMP-3-deoxy-D-manno-octulosonate. CTP + 3-Deoxy-D-manno-octulosonate <=> Diphosphate + CMP-3-deoxy-D-manno-octulosonate (R03351, EC 2.7.7.38). Catalysed by 3-deoxy-manno-octulosonate cytidylyltransferase (CMP-KDO synthetase): HPB14_01135.

[GDP-L-Fuc biosynthesis, GDP-Man => GDP-L-Fuc (module M01016, complete in this genome)]
1. GDP-mannose => GDP-4-dehydro-6-deoxy-D-mannose. GDP-mannose <=> GDP-4-dehydro-6-deoxy-D-mannose + H2O (R00888, EC 4.2.1.47). Catalysed by GDPmannose 4,6-dehydratase: HPB14_00210.
2. GDP-4-dehydro-6-deoxy-D-mannose => GDP-L-fucose. GDP-L-fucose + NADP+ <=> GDP-4-dehydro-6-deoxy-D-mannose + NADPH + H+ (R05692, EC 1.1.1.271). Catalysed by GDP-L-fucose synthase: HPB14_00215.

[GDP-DDmanHep biosynthesis, sedoheptulose-7P => GDP-DDmanHep (module M01028, partly present)]
1. Sedoheptulose 7-phosphate <=> D-glycero-alpha-D-manno-Heptose 7-phosphate (R09769, EC 5.3.1.28). Catalysed by D-sedoheptulose 7-phosphate isomerase: HPB14_02395.
2. D-glycero-alpha-D-manno-Heptose 7-phosphate => D-glycero-alpha-D-manno-Heptose 1,7-bisphosphate. Reaction R09770. No gene is listed for this step.
3. D-glycero-alpha-D-manno-Heptose 1,7-bisphosphate => D-glycero-alpha-D-manno-Heptose 1-phosphate. D-glycero-alpha-D-manno-Heptose 1,7-bisphosphate + H2O <=> D-glycero-alpha-D-manno-Heptose 1-phosphate + Orthophosphate (R09771, EC 3.1.3.83). Catalysed by D-glycero-D-manno-heptose 1,7-bisphosphate phosphatase: HPB14_02380.
4. D-glycero-alpha-D-manno-Heptose 1-phosphate => GDP-D-glycero-alpha-D-manno-heptose. Reaction R09772. No gene is listed for this step.

[Further reactions]
- UDP-N-acetyl-2-amino-2-deoxy-D-glucuronate => UDP-2-acetamido-2-deoxy-alpha-D-ribo-hex-3-uluronate. UDP-N-acetyl-2-amino-2-deoxy-D-glucuronate + NAD+ <=> UDP-2-acetamido-2-deoxy-alpha-D-ribo-hex-3-uluronate + NADH + H+ (R10140, EC 1.1.1.335). Catalysed by UDP-N-acetyl-2-amino-2-deoxyglucuronate dehydrogenase: HPB14_03300.
- D-Mannose 1-phosphate <=> GDP-mannose. GTP + D-Mannose 1-phosphate <=> Diphosphate + GDP-mannose (R00885, EC 2.7.7.13). Catalysed by mannose-1-phosphate guanylyltransferase: HPB14_00205.
- D-Glucose 1-phosphate <=> UDP-glucose. UTP + D-Glucose 1-phosphate <=> Diphosphate + UDP-glucose (R00289, EC 2.7.7.9). Catalysed by UTP--glucose-1-phosphate uridylyltransferase: HPB14_03440.
- N-Acetyl-alpha-D-glucosamine 1-phosphate => UDP-N-acetyl-alpha-D-glucosamine. UTP + N-Acetyl-alpha-D-glucosamine 1-phosphate <=> Diphosphate + UDP-N-acetyl-alpha-D-glucosamine (R00416, EC 2.7.7.23). Catalysed by bifunctional UDP-N-acetylglucosamine pyrophosphorylase / glucosamine-1-phosphate N-acetyltransferase: glmU (HPB14_03270).

[Modules complete in this genome]
- CMP-KDO biosynthesis, ribulose-5P => CMP-KDO (M00063)
- ADP-LDmanHep biosynthesis, sedoheptulose-7P => ADP-LDmanHep (M00064)
- GDP-L-Fuc biosynthesis, GDP-Man => GDP-L-Fuc (M01016)
- CMP-Pse5Ac7Ac biosynthesis, UDP-GlcNAc => CMP-Pse5Ac7Ac (M01007)
